fatty acid beta-oxidation VI (peroxisome) in an organism or community that the file does not name
Subsystem of filtered-Reactions.tbl (DriesClose/Validation-PaRMMoSaHN), a genome-scale metabolic model of an organism or community that the file does not name. It holds 24 reactions and 3 genes.

1. Succinyl-CoA:acetyl-CoA C-acyltransferase (rxn00598_c0), EC 2.3.1.9, 2.3.1.16
   CoA + 3-Oxoadipyl-CoA → Acetyl-CoA + Succinyl-CoA  (cytosol)
   Genes: EGBHEG_13825 or EGBHEG_24725

2. acetyl-CoA:propanoyl-CoA 2-C-acetyltransferase (rxn00676_c0), EC 2.3.1.9, 2.3.1.16
   Acetyl-CoA + Propionyl-CoA ⇌ CoA + 2-Methylacetoacetyl-CoA  (cytosol)
   Genes: EGBHEG_13825 or EGBHEG_24725

3. butanoyl-CoA:acetyl-CoA C-butanoyltransferase (rxn00874_c0), EC 2.3.1.9, 2.3.1.16
   Acetyl-CoA + Butyryl-CoA ⇌ CoA + 3-Oxohexanoyl-CoA  (cytosol)
   Genes: EGBHEG_13825 or EGBHEG_24725

4. Octanoyl-CoA:acetyl-CoA C-acyltransferase (rxn02680_c0), EC 2.3.1.9, 2.3.1.16
   Acetyl-CoA + Octanoyl-CoA ⇌ CoA + 3-Oxodecanoyl-CoA  (cytosol)
   Genes: EGBHEG_13825 or EGBHEG_24725

5. myristoyl-CoA:acetylCoA C-myristoyltransferase (rxn02804_c0), EC 2.3.1.9, 2.3.1.16
   Acetyl-CoA + Myristoyl-CoA ⇌ CoA + 3-Oxopalmitoyl-CoA  (cytosol)
   Genes: EGBHEG_13825 or EGBHEG_24725

6. Decanoyl-CoA:acetyl-CoA C-acyltransferase (rxn03243_c0), EC 2.3.1.9, 2.3.1.16
   Acetyl-CoA + Decanoyl-CoA ⇌ CoA + 3-Oxododecanoyl-CoA  (cytosol)
   Genes: EGBHEG_13825 or EGBHEG_24725

7. Hexanoyl-CoA:acetyl-CoA C-acyltransferase (rxn03248_c0), EC 2.3.1.9, 2.3.1.16
   Acetyl-CoA + Hexanoyl-CoA ⇌ CoA + 3-Oxooctanoyl-CoA  (cytosol)
   Genes: EGBHEG_13825 or EGBHEG_24725

8. rxn03796 (rxn03796_c0), EC 2.3.1.9, 2.3.1.16
   CoA + Benzoyl acetyl-CoA ⇌ H+ + Acetyl-CoA + Benzoyl-CoA  (cytosol)
   Genes: EGBHEG_13825 or EGBHEG_24725

9. Acyl-CoA:acetyl-CoA C-acyltransferase (rxn05831_c0), EC 2.3.1.9, 2.3.1.16
   Acetyl-CoA + Acyl-CoA ⇌ CoA + 3-Oxoacyl-CoA  (cytosol)
   Genes: EGBHEG_13825 or EGBHEG_24725

10. Lauroyl-CoA:acetyl-CoA C-acyltransferase (rxn06510_c0), EC 2.3.1.9, 2.3.1.16
   Acetyl-CoA + Lauroyl-CoA ⇌ CoA + 3-Oxotetradecanoyl-CoA  (cytosol)
   Genes: EGBHEG_13825 or EGBHEG_24725

11. rxn07681 (rxn07681_c0), EC 2.3.1.9, 2.3.1.16
   Acetyl-CoA + OPC6-CoA ⇌ CoA + 3-Oxo-OPC8-CoA  (cytosol)
   Genes: EGBHEG_13825 or EGBHEG_24725

12. rxn07685 (rxn07685_c0), EC 2.3.1.9, 2.3.1.16
   Acetyl-CoA + OPC4-CoA ⇌ CoA + 3-Oxo-OPC6-CoA  (cytosol)
   Genes: EGBHEG_13825 or EGBHEG_24725

13. rxn07689 (rxn07689_c0), EC 2.3.1.9, 2.3.1.16
   Acetyl-CoA + (+)-7-Isojasmonic acid CoA ⇌ CoA + 3-Oxo-OPC4-CoA  (cytosol)
   Genes: EGBHEG_13825 or EGBHEG_24725

14. rxn07727 (rxn07727_c0), EC 2.3.1.9, 2.3.1.16
   Acetyl-CoA + (4Z,7Z,10Z,13Z,16Z,19Z)-Docosahexaenoyl-CoA ⇌ CoA + (6Z,9Z,12Z,15Z,18Z,21Z)-3-Oxotetracosahexa-6,9,12,15,18,21-enoyl-CoA  (cytosol)
   Genes: EGBHEG_13825 or EGBHEG_24725

15. rxn07743 (rxn07743_c0), EC 2.3.1.9, 2.3.1.16
   Acetyl-CoA + (4Z,7Z,10Z,13Z,16Z)-Docosapentaenoyl-CoA ⇌ CoA + (6Z,9Z,12Z,15Z,18Z)-3-Oxotetracosapenta-6,9,12,15,18-enoyl-CoA  (cytosol)
   Genes: EGBHEG_13825 or EGBHEG_24725

16. 7-methyl-3-oxo-6-octenoyl-CoA:acetyl-CoA C-acyltransferase (rxn07880_c0), EC 2.3.1.9, 2.3.1.16
   CoA + 7-Methyl-3-oxo-6-octenoyl-CoA ⇌ Acetyl-CoA + 5-Methylhex-4-enoyl-CoA  (cytosol)
   Genes: EGBHEG_13825 or EGBHEG_24725

17. 3-methylcrotonyl-CoA:acetyl-CoA C-acyltransferase (rxn07884_c0), EC 2.3.1.9, 2.3.1.16
   CoA + 5-Methyl-3-oxo-4-hexenoyl-CoA ⇌ H+ + Acetyl-CoA + Dimethylacryloyl-CoA  (cytosol)
   Genes: EGBHEG_13825 or EGBHEG_24725

18. acetyl-CoA C-acyltransferase, putative / 3-ketoacyl-CoA thiolase, putative (rxn03288_c0), EC 2.3.1.9, 2.3.1.16
   CoA + 3alpha,7alpha-Dihydroxy-5beta-24-oxocholestanoyl-CoA → Propionyl-CoA + Chenodeoxyglycocholoyl-CoA  (cytosol)
   Genes: EGBHEG_13825 or EGBHEG_24725

19. 3-ketoacyl-CoA thiolase (rxn08767_c0), EC 2.3.1.9, 2.3.1.16
   CoA + 3-Oxostearoyl-CoA → H+ + Acetyl-CoA + Palmitoyl-CoA  (cytosol)
   Genes: EGBHEG_13825 or EGBHEG_24725

20. acyl-CoA oxidase (hexadecanoyl-CoA), peroxisomal (rxn09476_c0), EC 1.3.3.6
   O2 + Palmitoyl-CoA → H2O2 + (2E)-Hexadecenoyl-CoA  (cytosol)
   Genes: EGBHEG_25185

21. acyl-CoA oxidase (octadecanoyl-CoA), peroxisomal (rxn09475_c0), EC 1.3.3.6
   H+ + O2 + strcoa → H2O2 + (2E)-Octadecenoyl-CoA  (cytosol)
   Genes: EGBHEG_25185

22. acyl-CoA oxidase (rxn09477_c0), EC 1.3.3.6
   O2 + Myristoyl-CoA → H2O2 + (2E)-Tetradecenoyl-CoA  (cytosol)
   Genes: EGBHEG_25185

23. acyl-CoA oxidase (dodecanoyl-CoA), peroxisomal (rxn09478_c0), EC 1.3.3.6
   O2 + Lauroyl-CoA → H2O2 + (2E)-Dodecenoyl-CoA  (cytosol)
   Genes: EGBHEG_25185

24. acyl-CoA oxidase (decanoyl-CoA), peroxisomal (rxn09479_c0), EC 1.3.3.6
   O2 + Decanoyl-CoA → H2O2 + (2E)-Decenoyl-CoA  (cytosol)
   Genes: EGBHEG_25185

Genes: EGBHEG_13825, EGBHEG_24725, EGBHEG_25185